A KEGG organism pathway
Organism: Lipotes vexillifer (Yangtze River dolphin) (Eukaryotes > Animals > Mammals > Artiodactyla) (part 10 of 15)
Derived from the reference map by orthology, which does not show that the pathway is active here.

Further reactions
- (S)-2,3,4,5-Tetrahydropyridine-2-carboxylate <=> L-Pipecolate. L-Pipecolate + Oxygen <=> (S)-2,3,4,5-Tetrahydropyridine-2-carboxylate + Hydrogen peroxide (R02204, EC 1.5.3.7). Catalysed by sarcosine oxidase / L-pipecolate oxidase: PIPOX.
- L-Serine <=> D-Serine (R00589, EC 5.1.1.18). Catalysed by serine racemase: SRR (103080390).
- L-Serine <=> Dehydroalanine. L-Serine <=> Dehydroalanine + H2O (R00590, EC 4.3.1.17). Catalysed by L-serine/L-threonine ammonia-lyase: SDSL, SDS.
- L-Serine <=> L-Cysteine. L-Serine + Hydrogen sulfide <=> L-Cysteine + H2O (R00891, EC 4.2.1.22). Catalysed by cystathionine beta-synthase: CBS.
- L-Serine <=> 5,10-Methylenetetrahydromethanopterin. L-Serine + 5,6,7,8-Tetrahydromethanopterin <=> 5,10-Methylenetetrahydromethanopterin + Glycine + H2O (R09099, EC 2.1.2.1). Catalysed by glycine hydroxymethyltransferase: SHMT2, SHMT1.
- Chitin <=> N-Acetyl-D-glucosamine. Chitin + H2O <=> N-Acetyl-D-glucosamine + Chitin (R01206, EC 3.2.1.14). Catalysed by chitinase: CHIA (103068584), CHIT1 (103089739).
- N-Acetyl-D-glucosamine <=> N-Acetyl-D-mannosamine (R01207, EC 5.1.3.8). Catalysed by N-acylglucosamine 2-epimerase: RENBP (103071115).
- Chitin <=> Chitobiose. Chitin + H2O <=> Chitobiose + Chitin (R02334, EC 3.2.1.14). Catalysed by chitinase: CHIA, CHIT1.
- Chitobiose <=> N-Acetyl-D-glucosamine. Chitobiose + H2O <=> 2 N-Acetyl-D-glucosamine (R00022, EC 3.2.1.52). Catalysed by hexosaminidase: HEXA, HEXB.
- Uroporphyrinogen I <=> Coproporphyrinogen I. Uroporphyrinogen I <=> Coproporphyrinogen I + 4 CO2 (R04972, EC 4.1.1.37). Catalysed by uroporphyrinogen decarboxylase: UROD.
- Heme <=> Biliverdin. Heme + 3 [Reduced NADPH---hemoprotein reductase] + 3 Oxygen <=> Biliverdin + CO + Fe2+ + 3 [Oxidized NADPH---hemoprotein reductase] + 3 H2O (R00311, EC 1.14.14.18). Catalysed by heme oxygenase 1: HMOX1 (103077914); heme oxygenase 2: HMOX2 (103090745).
- Heme <=> Cytochrome c. Cytochrome c <=> Apocytochrome c + Heme (R02480, EC 4.4.1.17). Catalysed by cytochrome c heme-lyase: HCCS (103085147).
- Heme <=> Heme O. Heme + H2O + trans,trans-Farnesyl diphosphate <=> Heme O + Diphosphate (R07411, EC 2.5.1.141). Catalysed by heme o synthase: COX10 (103072056).
- Heme O <=> Heme A. Heme O + H2O + 2 Acceptor <=> Heme A + 2 Reduced acceptor (R07412, EC 1.17.99.9). Catalysed by heme a synthase: COX15 (103082288).
- L-Proline <=> Hydroxyproline. L-Proline + 2-Oxoglutarate + Oxygen <=> Hydroxyproline + Succinate + CO2 (R01252, EC 1.14.11.2). Catalysed by prolyl 4-hydroxylase: P4HA1 (103069084), P4HA3 (103072346), P4HA2 (103089373).
- Hydroxyproline <=> L-1-Pyrroline-3-hydroxy-5-carboxylate. Hydroxyproline + NAD+ <=> L-1-Pyrroline-3-hydroxy-5-carboxylate + NADH + H+ (R03291, EC 1.5.1.2). Catalysed by pyrroline-5-carboxylate reductase: PYCR2, PYCR3, PYCR1.
- Hydroxyproline <=> L-1-Pyrroline-3-hydroxy-5-carboxylate. Hydroxyproline + NADP+ <=> L-1-Pyrroline-3-hydroxy-5-carboxylate + NADPH + H+ (R03293, EC 1.5.1.2). Catalysed by pyrroline-5-carboxylate reductase: PYCR2, PYCR3, PYCR1.
- Hydroxyproline <=> L-1-Pyrroline-3-hydroxy-5-carboxylate. Hydroxyproline + Quinone <=> L-1-Pyrroline-3-hydroxy-5-carboxylate + Hydroquinone (R03295, EC 1.5.5.3). Catalysed by hydroxyproline dehydrogenase: PRODH2 (103075818).
- alpha-D-Ribose 1-phosphate <=> D-Ribose 5-phosphate (R01057, EC 5.4.2.2, 5.4.2.7). Catalysed by phosphoglucomutase: PGM1; phosphoglucomutase / phosphopentomutase: PGM2.
- UMP <=> UTP. UTP + H2O <=> UMP + Diphosphate (R00662, EC 3.6.1.9, 3.6.1.-). Catalysed by ectonucleotide pyrophosphatase/phosphodiesterase family member 1/3: ENPP1, ENPP3; putative bifunctional nucleoside triphosphate pyrophosphatase / methyltransferase: ASMTL.
- UMP <=> Uridine. UMP + H2O <=> Uridine + Orthophosphate (R00963, EC 3.1.3.5). Catalysed by 5'-nucleotidase: NT5M, NT5C1B, NT5C2, NT5C, NT5C1A; 5'-nucleotidase: NT5E.
- UMP <=> Uridine. UTP + Uridine <=> UDP + UMP (R00967). Catalysed by uridine kinase: UCK1, UCKL1, UCK2.
- UMP <=> Uridine. GTP + Uridine <=> GDP + UMP (R00968, EC 2.7.1.48). Catalysed by uridine kinase: UCK1, UCKL1, UCK2.
- UMP <=> Uridine. ITP + Uridine <=> IDP + UMP (R00970). Catalysed by uridine kinase: UCK1, UCKL1, UCK2.
- UMP <=> Uridine. dGTP + Uridine <=> dGDP + UMP (R01880). Catalysed by uridine kinase: UCK1, UCKL1, UCK2.
- UMP <=> Uridine. dTTP + Uridine <=> dTDP + UMP (R02097). Catalysed by uridine kinase: UCK1, UCKL1, UCK2.
- UMP <=> Uridine. dCTP + Uridine <=> dCDP + UMP (R02327). Catalysed by uridine kinase: UCK1, UCKL1, UCK2.
- UMP <=> Uridine. dUTP + Uridine <=> dUDP + UMP (R02332). Catalysed by uridine kinase: UCK1, UCKL1, UCK2.
- Riboflavin <=> FMN. FMN + H2O <=> Riboflavin + Orthophosphate (R00548, EC 3.1.3.2). Catalysed by tartrate-resistant acid phosphatase type 5: ACP5 (103070934); low molecular weight phosphotyrosine protein phosphatase: ACP1; lysosomal acid phosphatase: ACP2 (103077813).
- FAD <=> FMN. FAD + H2O <=> AMP + FMN (R00160, EC 3.6.1.9). Catalysed by ectonucleotide pyrophosphatase/phosphodiesterase family member 1/3: ENPP1, ENPP3.
- Thiamin diphosphate <=> Thiamin monophosphate. Thiamin diphosphate + H2O <=> Thiamin monophosphate + Orthophosphate (R00615, EC 3.6.1.15). Catalysed by nucleoside-triphosphatase: NTPCR.
- Thiamin diphosphate <=> Thiamin triphosphate. Thiamin triphosphate + H2O <=> Thiamin diphosphate + Orthophosphate (R00618, EC 3.6.1.28). Catalysed by thiamine-triphosphatase: THTPA (103069060).
- Thiamin diphosphate <=> Thiamin triphosphate. Thiamin diphosphate + ADP <=> Thiamin triphosphate + AMP (R11319, EC 2.7.4.3). Catalysed by adenylate kinase: AK4, AK2, 103077831, AK5, AK1, AK7, AK8.
- 1-Phosphatidyl-D-myo-inositol <=> Inositol 1-phosphate. 1-Phosphatidyl-D-myo-inositol + H2O <=> Inositol 1-phosphate + 1,2-Diacyl-sn-glycerol (R03332, EC 3.1.4.11). Catalysed by phosphatidylinositol phospholipase C, gamma-1: PLCG1; phosphatidylinositol phospholipase C, delta: PLCD1, PLCD3, PLCD4; phosphatidylinositol phospholipase C, beta: PLCB4, PLCB1, PLCB3, PLCB2; phosphatidylinositol phospholipase C, gamma-2: PLCG2; phosphatidylinositol phospholipase C, epsilon: PLCE1; phosphatidylinositol phospholipase C, zeta: PLCZ1; phosphatidylinositol phospholipase C, eta: PLCH1, PLCH2.
- Inositol 1-phosphate <=> myo-Inositol. Inositol 1-phosphate + H2O <=> myo-Inositol + Orthophosphate (R01185, EC 3.1.3.25). Catalysed by myo-inositol-1(or 4)-monophosphatase: IMPA2, IMPA1.
- myo-Inositol + CDP-diacylglycerol <=> 1-Phosphatidyl-D-myo-inositol. CDP-diacylglycerol + myo-Inositol <=> CMP + 1-Phosphatidyl-D-myo-inositol (R01802, EC 2.7.8.11). Catalysed by CDP-diacylglycerol--inositol 3-phosphatidyltransferase: 103083783, CDIPT (103091638).
- 1-Phosphatidyl-D-myo-inositol <=> 1-Phosphatidyl-1D-myo-inositol 3-phosphate. ATP + 1-Phosphatidyl-D-myo-inositol <=> ADP + 1-Phosphatidyl-1D-myo-inositol 3-phosphate (R03362, EC 2.7.1.137, 2.7.1.154). Catalysed by phosphatidylinositol 3-kinase: PIK3C3 (103069584); phosphatidylinositol-4-phosphate 3-kinase: PIK3C2B (103070172), PIK3C2G (103073583), PIK3C2A (103075790).
- 1-Phosphatidyl-D-myo-inositol <=> 1-Phosphatidyl-1D-myo-inositol 3-phosphate. 1-Phosphatidyl-1D-myo-inositol 3-phosphate + H2O <=> 1-Phosphatidyl-D-myo-inositol + Orthophosphate (R03363, EC 3.1.3.64, 3.1.3.67). Catalysed by myotubularin: MTM1 (103082658); phosphatidylinositol-3,4,5-trisphosphate 3-phosphatase and dual-specificity protein phosphatase PTEN: PTEN (103074298).
- 1-Phosphatidyl-D-myo-inositol <=> 1-Phosphatidyl-1D-myo-inositol 4-phosphate. 1-Phosphatidyl-1D-myo-inositol 4-phosphate + H2O <=> 1-Phosphatidyl-D-myo-inositol + Orthophosphate (R11680, EC 3.1.3.-). Catalysed by phosphatidylinositol 4-phosphatase: SACM1L (103075098); phosphatidylinositol 4-phosphatase: INPP5F (103069899).
- 1-Phosphatidyl-1D-myo-inositol 4-phosphate <=> 1-Phosphatidyl-D-myo-inositol 4,5-bisphosphate. 1-Phosphatidyl-D-myo-inositol 4,5-bisphosphate + H2O <=> 1-Phosphatidyl-1D-myo-inositol 4-phosphate + Orthophosphate (R04404, EC 3.1.3.36). Catalysed by inositol polyphosphate 5-phosphatase INPP5B/F: OCRL (103086884), INPP5B (103091471); inositol polyphosphate 5-phosphatase INPP5E: INPP5E (103081690); synaptojanin: SYNJ1 (103071058), SYNJ2 (103084395).
- 1-Phosphatidyl-1D-myo-inositol 4-phosphate <=> 1-Phosphatidyl-1D-myo-inositol 3,4-bisphosphate. ATP + 1-Phosphatidyl-1D-myo-inositol 4-phosphate <=> ADP + 1-Phosphatidyl-1D-myo-inositol 3,4-bisphosphate (R05795, EC 2.7.1.154). Catalysed by phosphatidylinositol-4-phosphate 3-kinase: PIK3C2B, PIK3C2G, PIK3C2A.
- 1-Phosphatidyl-1D-myo-inositol 3,4-bisphosphate <=> 1-Phosphatidyl-1D-myo-inositol 3-phosphate. 1-Phosphatidyl-1D-myo-inositol 3,4-bisphosphate + H2O <=> 1-Phosphatidyl-1D-myo-inositol 3-phosphate + Orthophosphate (R07299, EC 3.1.3.66). Catalysed by inositol polyphosphate-4-phosphatase: INPP4A, INPP4B.
- (GlcN)1 (Ino-P)1 <=> 6-(alpha-D-glucosaminyl)-1D-myo-inositol. G00144 + H2O <=> 6-(alpha-D-glucosaminyl)-1D-myo-inositol + Phosphatidate (R06623, EC 3.1.4.50). Catalysed by glycosylphosphatidylinositol phospholipase D: GPLD1 (103088629).
- (GlcN)1 (Ino(acyl)-P)1 (Man)3 (EtN)1 (P)1 <=> (GlcN)1 (Ino(acyl)-P)1 (Man)4 (EtN)1 (P)1. Dolichyl phosphate D-mannose + G00149 <=> Dolichyl phosphate + G00140 (R07129, EC 2.4.1.-). Catalysed by GPI mannosyltransferase 4: PIGZ (103088589).
- (GlcN)1 (Ino(acyl)-P)1 (Man)4 (EtN)1 (P)1 <=> (GlcN)1 (Ino(acyl)-P)1 (Man)4 (EtN)2 (P)2. Phosphatidylethanolamine + G00140 <=> 1,2-Diacyl-sn-glycerol + G00141 (R05923, EC 2.7.-.-). Catalysed by GPI ethanolamine phosphate transferase 2/3 subunit F: PIGF; GPI ethanolamine phosphate transferase 3 subunit O: PIGO.
- (GlcN)1 (Ino(acyl)-P)1 (Man)4 (EtN)2 (P)2 <=> (GlcN)1 (Ino(acyl)-P)1 (Man)4 (EtN)3 (P)3. Phosphatidylethanolamine + G00141 <=> 1,2-Diacyl-sn-glycerol + G00151 (R05924, EC 2.7.-.-). Catalysed by GPI ethanolamine phosphate transferase 2/3 subunit F: PIGF; ethanolamine phosphate transferase 2 subunit G: PIGG.
- Menaquinone <=> Menaquinol. Menaquinone + H+ + NADH <=> Menaquinol + NAD+ (R02964, EC 1.6.5.2). Catalysed by NAD(P)H dehydrogenase (quinone): NQO1 (103077151).
- 2-Polyprenyl-6-methoxyphenol <=> 2-Polyprenyl-6-methoxy-1,4-benzoquinone. 2-Polyprenyl-6-methoxyphenol + Oxygen <=> 2-Polyprenyl-6-methoxy-1,4-benzoquinone + H2O (R08773, EC 1.14.13.-). Catalysed by 4-hydroxy-3-polyprenylbenzoate 5-hydroxylase / 2-methoxy-6-polyprenylphenol 4-hydroxylase: COQ6.
- 2-Polyprenyl-6-methoxy-1,4-benzoquinone <=> 2-Polyprenyl-3-methyl-6-methoxy-1,4-benzoquinone. 2-Polyprenyl-6-methoxy-1,4-benzoquinone + S-Adenosyl-L-methionine <=> 2-Polyprenyl-3-methyl-6-methoxy-1,4-benzoquinone + S-Adenosyl-L-homocysteine (R08774). Catalysed by 2-methoxy-6-polyprenyl-1,4-benzoquinol methylase: COQ5.
- 2-Polyprenyl-3-methyl-6-methoxy-1,4-benzoquinone <=> 2-Polyprenyl-3-methyl-5-hydroxy-6-methoxy-1,4-benzoquinone. 2-Polyprenyl-3-methyl-6-methoxy-1,4-benzoquinone + Reduced acceptor + Oxygen <=> 2-Polyprenyl-3-methyl-5-hydroxy-6-methoxy-1,4-benzoquinone + Acceptor + H2O (R08775, EC 1.14.13.-). Catalysed by 3-demethoxyubiquinol 3-hydroxylase: COQ7.
- L-Homocysteine <=> L-Methionine. S-Methyl-L-methionine + L-Homocysteine <=> 2 L-Methionine (R11063, EC 2.1.1.10). Catalysed by homocysteine S-methyltransferase: BHMT2 (103081033).
- UDP-glucose <=> D-Glucose 1-phosphate. UDP-glucose + H2O <=> UMP + D-Glucose 1-phosphate (R00287, EC 3.6.1.9). Catalysed by ectonucleotide pyrophosphatase/phosphodiesterase family member 1/3: ENPP1, ENPP3.
- Sucrose <=> D-Glucose + D-Fructose. Sucrose + H2O <=> D-Fructose + D-Glucose (R00801, EC 3.2.1.10, 3.2.1.20, 3.2.1.48). Catalysed by sucrase-isomaltase: SI; maltase-glucoamylase: MGAM; lysosomal alpha-glucosidase: GAA (103090683); neutral alpha-glucosidase C: GANC (103089546).
- D-Glucose 1-phosphate <=> alpha-D-Glucose 1,6-bisphosphate. 3-Phospho-D-glyceroyl phosphate + D-Glucose 1-phosphate <=> 3-Phospho-D-glycerate + alpha-D-Glucose 1,6-bisphosphate (R01660, EC 2.7.1.106). Catalysed by glucose-1,6-bisphosphate synthase: PGM2L1 (103072622).
- Cellobiose <=> D-Glucose. Cellobiose + H2O <=> 2 D-Glucose (R00306, EC 3.2.1.21). Catalysed by beta-glucosidase: 103080649.
- Cellodextrin <=> Cellobiose. Cellodextrin + (n-2) H2O <=> (n-2) D-Glucose + Cellobiose (R02887, EC 3.2.1.21). Catalysed by beta-glucosidase: 103080649.
- beta-D-Glucoside <=> D-Glucose. beta-D-Glucoside + H2O <=> D-Glucose + ROH (R03527, EC 3.2.1.21). Catalysed by beta-glucosidase: 103080649.
- UDP-glucuronate <=> D-Glucuronate. UDP-glucuronate + H2O <=> UDP + D-Glucuronate (R08615, EC 2.4.1.17). Catalysed by glucuronosyltransferase: UGT1A10, 103071327, UGT1A1, 103078627, UGT2B4.
- D-Glucuronolactone <=> D-Glucarate. D-Glucuronolactone + NAD+ + 2 H2O <=> D-Glucarate + NADH + H+ (R02957, EC 1.2.1.3). Catalysed by aldehyde dehydrogenase (NAD+): ALDH1B1, ALDH2, ALDH3A2, ALDH16A1; aldehyde dehydrogenase family 9 member A1: ALDH9A1; aldehyde dehydrogenase family 7 member A1: ALDH7A1.
- L-Arabitol <=> L-Arabinose. L-Arabitol + NAD+ <=> L-Arabinose + NADH + H+ (R01758, EC 1.1.1.21). Catalysed by aldehyde reductase: AKR1B1 (103088864).
- L-Arabitol <=> L-Arabinose. L-Arabitol + NADP+ <=> L-Arabinose + NADPH + H+ (R01759, EC 1.1.1.21). Catalysed by aldehyde reductase: AKR1B1.
- (GlcNAc)3 (Man)3 (Asn)1 <=> (GlcNAc)3 (LFuc)1 (Man)3 (Asn)1. GDP-L-fucose + G00014 <=> GDP + G10770 (R09319, EC 2.4.1.68). Catalysed by glycoprotein 6-alpha-L-fucosyltransferase: FUT8.
- (Gal)1 (GlcNAc)3 (LFuc)1 (Man)3 (Asn)1 <=> (Gal)1 (GlcNAc)2 (LFuc)1 (Man)3 (Asn)1. G13057 + H2O <=> N-Acetyl-D-glucosamine + G13058 (R09323, EC 3.2.1.52). Catalysed by hexosaminidase: HEXD (103075750).
- Indole-3-acetaldehyde <=> Indole-3-acetate. Indole-3-acetaldehyde + NAD+ + H2O <=> Indole-3-acetate + NADH + H+ (R02678, EC 1.2.1.3). Catalysed by aldehyde dehydrogenase (NAD+): ALDH1B1, ALDH2, ALDH3A2, ALDH16A1; aldehyde dehydrogenase family 9 member A1: ALDH9A1; aldehyde dehydrogenase family 7 member A1: ALDH7A1.
- L-Tryptophan <=> Indolepyruvate. L-Tryptophan + H2O + Oxygen <=> Indolepyruvate + Ammonia + Hydrogen peroxide (R00677, EC 1.4.3.2). Catalysed by L-amino-acid oxidase: 103085233, IL4I1.
- 3,4-Dihydroxyphenylacetaldehyde <=> 3,4-Dihydroxyphenylacetate. 3,4-Dihydroxyphenylacetaldehyde + NAD+ + H2O <=> 3,4-Dihydroxyphenylacetate + NADH + H+ (R03300, EC 1.2.1.5). Catalysed by aldehyde dehydrogenase (NAD(P)+): ALDH3B1, ALDH3B2, ALDH3A1.
- 3,4-Dihydroxyphenylacetaldehyde <=> 3,4-Dihydroxyphenylacetate. 3,4-Dihydroxyphenylacetaldehyde + NADP+ + H2O <=> 3,4-Dihydroxyphenylacetate + NADPH + H+ (R03302, EC 1.2.1.5). Catalysed by aldehyde dehydrogenase (NAD(P)+): ALDH3B1, ALDH3B2, ALDH3A1.
- L-Formylkynurenine <=> Formylanthranilate. L-Formylkynurenine + H2O <=> Formylanthranilate + L-Alanine (R03936, EC 3.7.1.3). Catalysed by kynureninase: KYNU.
- Formylanthranilate <=> Anthranilate. Formylanthranilate + H2O <=> Formate + Anthranilate (R00988, EC 3.5.1.9). Catalysed by arylformamidase: AFMID.
- Anthranilate <=> L-Kynurenine. L-Kynurenine + H2O <=> Anthranilate + L-Alanine (R00987, EC 3.7.1.3). Catalysed by kynureninase: KYNU.
- L-Kynurenine <=> 4-(2-Aminophenyl)-2,4-dioxobutanoate. L-Kynurenine + 2-Oxoglutarate <=> 4-(2-Aminophenyl)-2,4-dioxobutanoate + L-Glutamate (R01956, EC 2.6.1.7). Catalysed by kynurenine---oxoglutarate transaminase / cysteine-S-conjugate beta-lyase / glutamine---phenylpyruvate transaminase: KYAT1, KYAT3; kynurenine/2-aminoadipate aminotransferase: 103071573, AADAT.
- 3-Hydroxyanthranilate <=> Cinnavalininate. 2 3-Hydroxyanthranilate + 4 Oxygen <=> Cinnavalininate + 2 Superoxide + 2 Hydrogen peroxide + 2 H+ (R02670, EC 1.11.1.6). Catalysed by catalase: CAT.
- Nicotinate D-ribonucleotide <=> Nicotinate. Nicotinate D-ribonucleotide + Diphosphate + ADP + Orthophosphate <=> Nicotinate + 5-Phospho-alpha-D-ribose 1-diphosphate + ATP + H2O + H+ (R01724, EC 6.3.4.21). Catalysed by nicotinate phosphoribosyltransferase: NAPRT (103087036).
- Nicotinamide <=> 1-Methylnicotinamide. S-Adenosyl-L-methionine + Nicotinamide + H+ <=> S-Adenosyl-L-homocysteine + 1-Methylnicotinamide (R01269, EC 2.1.1.1). Catalysed by nicotinamide N-methyltransferase: 103089764.
- 1-Methylnicotinamide <=> N1-Methyl-4-pyridone-5-carboxamide. 1-Methylnicotinamide + Oxygen + H2O <=> N1-Methyl-4-pyridone-5-carboxamide + Hydrogen peroxide + H+ (R04085, EC 1.2.3.1). Catalysed by aldehyde oxidase: 103073473, 103073747.
- 1-Methylnicotinamide <=> N1-Methyl-2-pyridone-5-carboxamide. 1-Methylnicotinamide + Oxygen + H2O <=> N1-Methyl-2-pyridone-5-carboxamide + Hydrogen peroxide + H+ (R08408, EC 1.2.3.1). Catalysed by aldehyde oxidase: 103073473, 103073747.
- Nicotinate D-ribonucleotide <=> Deamino-NAD+. Deamino-NAD+ + H2O <=> AMP + Nicotinate D-ribonucleotide (R03004, EC 3.6.1.22, 3.6.1.9). Catalysed by ectonucleotide pyrophosphatase/phosphodiesterase family member 1/3: ENPP1, ENPP3; NAD+ diphosphatase: NUDT13 (103068526), NUDT12 (103086783).
- Nicotinate D-ribonucleotide <=> Nicotinate D-ribonucleoside. Nicotinate D-ribonucleotide + H2O <=> Nicotinate D-ribonucleoside + Orthophosphate (R03346, EC 3.1.3.5). Catalysed by 5'-nucleotidase: NT5M, NT5C1B, NT5C2, NT5C, NT5C1A; 5'-nucleotidase: NT5E.
- Nicotinate D-ribonucleoside <=> Nicotinate. Nicotinate D-ribonucleoside + Orthophosphate <=> Nicotinate + alpha-D-Ribose 1-phosphate + H+ (R02295, EC 2.4.2.1). Catalysed by purine-nucleoside phosphorylase: PNP.
- Nicotinate D-ribonucleotide <=> Nicotinate D-ribonucleoside. Nicotinate D-ribonucleotide + ADP <=> Nicotinate D-ribonucleoside + ATP (R03347, EC 2.7.1.173). Catalysed by nicotinamide/nicotinate riboside kinase: NMRK1 (103085217), NMRK2 (103089461).
- NAD+ <=> Nicotinamide. NAD+ + H2O <=> Nicotinamide + ADP-ribose (R00102, EC 3.2.2.6). Catalysed by ADP-ribosyl cyclase 1: CD38 (103087769); ADP-ribosyl cyclase 2: BST1 (103088314); NAD(+) hydrolase SARM1: SARM1 (103068516).
- NAD+ <=> NADP+. ATP + NAD+ <=> ADP + NADP+ (R00104, EC 2.7.1.23). Catalysed by NAD+ kinase: NADK (103068951), NADK2 (103090589).
- NAD+ <=> Nicotinamide. NAD+ + Histone N6-acetyl-L-lysine + H2O <=> Nicotinamide + Histone-L-lysine + O-Acetyl-ADP-ribose + H+ (R10633, EC 2.3.1.286). Catalysed by NAD-dependent protein deacetylase sirtuin 1: SIRT1 (103080304); NAD-dependent protein deacetylase sirtuin 2: SIRT2 (103075387); NAD-dependent protein deacetylase sirtuin 3: SIRT3 (103073899); NAD-dependent protein deacetylase/lipoamidase sirtuin 4: SIRT4 (103079453); NAD-dependent protein deacetylase sirtuin 5: SIRT5 (103072883); NAD-dependent protein deacetylase sirtuin 6: SIRT6 (103091498); NAD-dependent protein deacetylase sirtuin 7: SIRT7 (103081341).
- NAD+ <=> Nicotinamide. NAD+ + Protein N6-acetyl-L-lysine + H2O <=> Nicotinamide + Protein lysine + O-Acetyl-ADP-ribose + H+ (R10634, EC 2.3.1.286). Catalysed by NAD-dependent protein deacetylase sirtuin 1: SIRT1; NAD-dependent protein deacetylase sirtuin 2: SIRT2; NAD-dependent protein deacetylase sirtuin 3: SIRT3; NAD-dependent protein deacetylase/lipoamidase sirtuin 4: SIRT4; NAD-dependent protein deacetylase sirtuin 5: SIRT5; NAD-dependent protein deacetylase sirtuin 6: SIRT6; NAD-dependent protein deacetylase sirtuin 7: SIRT7.
- NAD+ <=> NADP+. NADPH + NAD+ + H+ <=> NADP+ + NADH + H+ (R13176, EC 7.1.1.1). Catalysed by proton-translocating NAD(P)+ transhydrogenase: NNT (103084244).
- dGDP <=> dGTP. dGTP + Pyruvate <=> dGDP + Phosphoenolpyruvate (R01858, EC 2.7.1.40). Catalysed by pyruvate kinase: PKM; pyruvate kinase isozymes R/L: PKLR.
- dGDP <=> dGMP. ATP + dGMP <=> ADP + dGDP (R02090, EC 2.7.4.8). Catalysed by guanylate kinase: GUK1.
- dCDP <=> dCMP. ATP + dCMP <=> ADP + dCDP (R01665, EC 2.7.4.14). Catalysed by UMP-CMP kinase: CMPK1; UMP-CMP kinase 2, mitochondrial: CMPK2.
- dCDP <=> dCMP. dCDP + H2O <=> dCMP + Orthophosphate (R01667, EC 3.6.1.12). Catalysed by dCTP diphosphatase: DCTPP1.
- Links Enzyme N6-(lipoyl)lysine + 4-Methyl-2-oxopentanoate and [Dihydrolipoyllysine-residue (2-methylpropanoyl)transferase] S-(3-methylbutanoyl)dihydrolipoyllysine. 4-Methyl-2-oxopentanoate + Enzyme N6-(lipoyl)lysine <=> [Dihydrolipoyllysine-residue (2-methylpropanoyl)transferase] S-(3-methylbutanoyl)dihydrolipoyllysine + CO2 (R01702, EC 1.2.4.4). Catalysed by 2-oxoisovalerate dehydrogenase E1 component subunit alpha: BCKDHA; 2-oxoisovalerate dehydrogenase E1 component subunit beta: BCKDHB.
- L-Arginine <=> N(omega)-Hydroxyarginine. L-Arginine + Oxygen + NADPH + H+ <=> N(omega)-Hydroxyarginine + NADP+ + H2O (R00558, EC 1.14.13.39). Catalysed by nitric-oxide synthase, brain: NOS1 (103090138); nitric-oxide synthase, inducible: NOS2 (103074308); nitric-oxide synthase, endothelial: NOS3 (103087259).
- N(omega)-Hydroxyarginine <=> Nitric oxide. NADPH + 2 N(omega)-Hydroxyarginine + 2 Oxygen + H+ <=> NADP+ + 2 Nitric oxide + 2 L-Citrulline + 2 H2O (R00111, EC 1.14.13.39). Catalysed by nitric-oxide synthase, brain: NOS1; nitric-oxide synthase, inducible: NOS2; nitric-oxide synthase, endothelial: NOS3.
- 4-Guanidinobutanoate <=> 4-Aminobutanoate. L-Arginine + 4-Aminobutanoate <=> L-Ornithine + 4-Guanidinobutanoate (R01989, EC 2.1.4.1). Catalysed by glycine amidinotransferase: GATM.
- 4-Aminobutanoate <=> Homocarnosine. ATP + L-Histidine + 4-Aminobutanoate <=> ADP + Orthophosphate + Homocarnosine (R01991, EC 6.3.2.11). Catalysed by carnosine synthase: CARNS1.
- 4-Aminobutanoate <=> Homocarnosine. Homocarnosine + H2O <=> 4-Aminobutanoate + L-Histidine (R01992, EC 3.4.13.18, 3.4.13.20). Catalysed by beta-Ala-His dipeptidase: CNDP1; cytosolic nonspecific dipeptidase: CNDP2.
- 4-Guanidinobutanoate <=> 4-Aminobutanoate. 4-Guanidinobutanoate + H2O <=> 4-Aminobutanoate + Urea (R01990, EC 3.5.3.7). Catalysed by taurocyamine/4-guanidinobutanoate/3-guanidinopropanoate hydrolase: AGMAT (103078007).
- D-Arginine <=> 5-Guanidino-2-oxopentanoate. D-Arginine + H2O + Oxygen <=> 5-Guanidino-2-oxopentanoate + Ammonia + Hydrogen peroxide (R02923, EC 1.4.3.3). Catalysed by D-amino-acid oxidase: DAO.
- L-Citrulline <=> L-Arginine. 2 L-Arginine + 4 Oxygen + 3 NADPH + 3 H+ <=> 2 Nitric oxide + 2 L-Citrulline + 3 NADP+ + 4 H2O (R00557, EC 1.14.13.39). Catalysed by nitric-oxide synthase, brain: NOS1; nitric-oxide synthase, inducible: NOS2; nitric-oxide synthase, endothelial: NOS3.
- Pyridoxal phosphate <=> Pyridoxamine phosphate. Pyridoxamine phosphate + H2O + Oxygen <=> Pyridoxal phosphate + Ammonia + Hydrogen peroxide (R00277, EC 1.4.3.5). Catalysed by pyridoxamine 5'-phosphate oxidase: PNPO.
- Pyridoxamine phosphate <=> Pyridoxamine. ATP + Pyridoxamine <=> ADP + Pyridoxamine phosphate (R02493, EC 2.7.1.35). Catalysed by pyridoxine kinase: PDXK.
- Pyridoxamine phosphate <=> Pyridoxamine. Pyridoxamine + Orthophosphate <=> Pyridoxamine phosphate + H2O (R02494, EC 3.1.3.74). Catalysed by pyridoxal phosphatase: PDXP; pyridoxal phosphate phosphatase PHOSPHO2: PHOSPHO2.
- D-Gluconic acid <=> D-Glucono-1,5-lactone. D-Glucono-1,5-lactone + H2O <=> D-Gluconic acid (R01519, EC 3.1.1.17). Catalysed by gluconolactonase: RGN.
- D-Gluconic acid <=> 6-Phospho-D-gluconate. ATP + D-Gluconic acid <=> ADP + 6-Phospho-D-gluconate (R01737, EC 2.7.1.12). Catalysed by gluconokinase: IDNK (103074276).
- Tryptamine <=> Indole-3-acetaldehyde. Tryptamine + H2O + Oxygen <=> Indole-3-acetaldehyde + Ammonia + Hydrogen peroxide (R02173, EC 1.4.3.22, 1.4.3.4). Catalysed by monoamine oxidase: MAOB, MAOA; diamine oxidase: AOC1 (103087882).
- Tryptamine <=> N-Methyltryptamine. S-Adenosyl-L-methionine + Tryptamine <=> S-Adenosyl-L-homocysteine + N-Methyltryptamine (R02174, EC 2.1.1.49). Catalysed by methyltransferase: INMT (103070876).
- Pregnenolone <=> 3beta-Hydroxypregn-5-en-20-one sulfate. Pregnenolone + Sulfate <=> 3beta-Hydroxypregn-5-en-20-one sulfate + H2O (R08942, EC 3.1.6.2). Catalysed by steryl-sulfatase: STS.
- Pregnenolone <=> 3beta-Hydroxypregn-5-en-20-one sulfate. Pregnenolone + 3'-Phosphoadenylyl sulfate <=> 3beta-Hydroxypregn-5-en-20-one sulfate + Adenosine 3',5'-bisphosphate (R08978, EC 2.8.2.2). Catalysed by alcohol sulfotransferase: SULT2B1.
- 17alpha-Hydroxyprogesterone <=> Androstenedione. 17alpha-Hydroxyprogesterone + [Reduced NADPH---hemoprotein reductase] + Oxygen <=> Androstenedione + Acetate + [Oxidized NADPH---hemoprotein reductase] + H2O (R08518, EC 1.14.14.32). Catalysed by steroid 17alpha-monooxygenase / 17alpha-hydroxyprogesterone deacetylase: CYP17A1.
- Androstenedione <=> 11beta-Hydroxyandrost-4-ene-3,17-dione. 2 Reduced adrenal ferredoxin + Androstenedione + Oxygen + 2 H+ <=> 11beta-Hydroxyandrost-4-ene-3,17-dione + 2 Oxidized adrenal ferredoxin + H2O (R02725, EC 1.14.15.4). Catalysed by steroid 11beta-monooxygenase: 103089121.
- 11beta-Hydroxyandrost-4-ene-3,17-dione <=> Adrenosterone. 11beta-Hydroxyandrost-4-ene-3,17-dione + NADP+ <=> Adrenosterone + NADPH + H+ (R04758, EC 1.1.1.146). Catalysed by corticosteroid 11-beta-dehydrogenase isozyme 1: HSD11B1L, HSD11B1.
- Androstenedione <=> 5alpha-Androstane-3,17-dione. 5alpha-Androstane-3,17-dione + NADP+ <=> Androstenedione + NADPH + H+ (R10242, EC 1.3.1.22). Catalysed by 3-oxo-5-alpha-steroid 4-dehydrogenase 1: SRD5A1; 3-oxo-5-alpha-steroid 4-dehydrogenase 2: 103076251, SRD5A2; 3-oxo-5-alpha-steroid 4-dehydrogenase 3 / polyprenol reductase: SRD5A3.
- 5alpha-Androstane-3,17-dione <=> Dihydrotestosterone. 5alpha-Androstane-3,17-dione + NADPH + H+ <=> Dihydrotestosterone + NADP+ (R13220, EC 1.1.1.51, 1.1.1.64). Catalysed by aldo-keto reductase family 1 member C3: 103069218; testosterone 17beta-dehydrogenase (NADP+): HSD17B3.
- 5alpha-Androstane-3,17-dione <=> Dihydrotestosterone. 5alpha-Androstane-3,17-dione + NADH + H+ <=> Dihydrotestosterone + NAD+ (R13221, EC 1.1.1.51). Catalysed by aldo-keto reductase family 1 member C3: 103069218.
- Androsterone <=> 5alpha-Androstane-3,17-dione. Androsterone + NAD+ <=> 5alpha-Androstane-3,17-dione + NADH + H+ (R02476, EC 1.1.1.239, 1.1.1.-). Catalysed by 17beta-estradiol 17-dehydrogenase / all-trans-retinol dehydrogenase (NAD+) / 3alpha(17beta)-hydroxysteroid dehydrogenase (NAD+): HSD17B6; 11-cis-retinol dehydrogenase / 3alpha-hydroxysteroid dehydrogenase: RDH5; retinol dehydrogenase / 3alpha-hydroxysteroid dehydrogenase: DHRS9.
- Androsterone <=> Androsterone glucuronide. Androsterone + UDP-glucuronate <=> Androsterone glucuronide + UDP (R02478, EC 2.4.1.17). Catalysed by glucuronosyltransferase: UGT1A10, 103071327, UGT1A1, 103078627, UGT2B4.
- Progesterone <=> 5beta-Pregnane-3,20-dione. 5beta-Pregnane-3,20-dione + Acceptor <=> Progesterone + Reduced acceptor (R02215, EC 1.3.99.6). Catalysed by 3-oxo-5-beta-steroid 4-dehydrogenase: AKR1D1.
- Progesterone <=> 11beta-Hydroxyprogesterone. Progesterone + 2 Reduced ferredoxin + Oxygen + 2 H+ <=> 11beta-Hydroxyprogesterone + 2 Oxidized ferredoxin + H2O (R02218, EC 1.14.15.4). Catalysed by steroid 11beta-monooxygenase: 103089121.

Name of this pathway: Metabolic pathways - Lipotes vexillifer (Yangtze River dolphin)
KEGG pathway lve01100
